Transport, Inner Membrane in an organism or community that the file does not name (part 1 of 2)
Subsystem of NT5076 (franciscozorrilla/melanie_screen_GEMs), a genome-scale metabolic model of an organism or community that the file does not name. It holds 149 reactions and 73 genes.
The model file names no subsystems; reactions are grouped by the subsystem or pathway that their identifiers have in BiGG, VMH, KEGG or MetaCyc, so a group may be only a fragment of its pathway.

- 1,2-Diacyl-sn-glycerol (didodecanoyl, n-C12:0) [periplasm] => 1,2-Diacyl-sn-glycerol (didodecanoyl, n-C12:0) [cytosol]. 1,2 diacylglycerol transport via flipping (periplasm to cytoplasm, n-C12:0), no gene assigned.
- 1,2-Diacyl-sn-glycerol (ditetradecanoyl, n-C14:0) [periplasm] => 1,2-Diacyl-sn-glycerol (ditetradecanoyl, n-C14:0) [cytosol]. 1,2 diacylglycerol transport via flipping (periplasm to cytoplasm, n-C14:0), no gene assigned.
- 1,2-Diacyl-sn-glycerol (ditetradec-7-enoyl, n-C14:1) [periplasm] => 1,2-Diacyl-sn-glycerol (ditetradec-7-enoyl, n-C14:1) [cytosol]. 1,2 diacylglycerol transport via flipping (periplasm to cytoplasm, n-C14:1), no gene assigned.
- 1,2-Diacyl-sn-glycerol (dihexadecanoyl, n-C16:0) [periplasm] => 1,2-Diacyl-sn-glycerol (dihexadecanoyl, n-C16:0) [cytosol]. 1,2 diacylglycerol transport via flipping (periplasm to cytoplasm, n-C16:0), no gene assigned.
- 1,2-Diacyl-sn-glycerol (dihexadec-9-enoyl, n-C16:1) [periplasm] => 1,2-Diacyl-sn-glycerol (dihexadec-9-enoyl, n-C16:1) [cytosol]. 1,2 diacylglycerol transport via flipping (periplasm to cytoplasm, n-C16:1), no gene assigned.
- 1,2-Diacyl-sn-glycerol (dioctadecanoyl, n-C18:0) [periplasm] => 1,2-Diacyl-sn-glycerol (dioctadecanoyl, n-C18:0) [cytosol]. 1,2 diacylglycerol transport via flipping (periplasm to cytoplasm, n-C18:0), no gene assigned.
- 1,2-Diacyl-sn-glycerol (dioctadec-11-enoyl, n-C18:1) [periplasm] => 1,2-Diacyl-sn-glycerol (dioctadec-11-enoyl, n-C18:1) [cytosol]. 1,2 diacylglycerol transport via flipping (periplasm to cytoplasm, n-C18:1), no gene assigned.
- 2-Acyl-sn-glycero-3-phosphoethanolamine (n-C12:0) [periplasm] => 2-Acyl-sn-glycero-3-phosphoethanolamine (n-C12:0) [cytosol]. 2-Acyl-sn-glycero-3-phosphoethanolamine (n-C12:0) transporter via facilitated diffusion (periplasm), no gene assigned.
- 2-Acyl-sn-glycero-3-phosphoethanolamine (n-C14:0) [periplasm] => 2-Acyl-sn-glycero-3-phosphoethanolamine (n-C14:0) [cytosol]. 2-Acyl-sn-glycero-3-phosphoethanolamine (n-C14:0) transporter via facilitated diffusion (periplasm), no gene assigned.
- 2-Acyl-sn-glycero-3-phosphoethanolamine (n-C14:1) [periplasm] => 2-Acyl-sn-glycero-3-phosphoethanolamine (n-C14:1) [cytosol]. 2-Acyl-sn-glycero-3-phosphoethanolamine (n-C14:1) transporter via facilitated diffusion (periplasm), no gene assigned.
- 2-Acyl-sn-glycero-3-phosphoethanolamine (n-C16:0) [periplasm] => 2-Acyl-sn-glycero-3-phosphoethanolamine (n-C16:0) [cytosol]. 2-Acyl-sn-glycero-3-phosphoethanolamine (n-C16:0) transporter via facilitated diffusion (periplasm), no gene assigned.
- 2-Acyl-sn-glycero-3-phosphoethanolamine (n-C16:1) [periplasm] => 2-Acyl-sn-glycero-3-phosphoethanolamine (n-C16:1) [cytosol]. 2-Acyl-sn-glycero-3-phosphoethanolamine (n-C16:1) transporter via facilitated diffusion (periplasm), no gene assigned.
- 2-Acyl-sn-glycero-3-phosphoethanolamine (n-C18:0) [periplasm] => 2-Acyl-sn-glycero-3-phosphoethanolamine (n-C18:0) [cytosol]. 2-Acyl-sn-glycero-3-phosphoethanolamine (n-C18:0) transporter via facilitated diffusion (periplasm), no gene assigned.
- 2-Acyl-sn-glycero-3-phosphoglycerol (n-C14:0) [periplasm] => 2-Acyl-sn-glycero-3-phosphoglycerol (n-C14:0) [cytosol]. 2-Acyl-sn-glycero-3-phosphoglycerol (n-C14:0) transporter via facilitated diffusion (periplasm), no gene assigned.
- 2-Acyl-sn-glycero-3-phosphoglycerol (n-C16:0) [periplasm] => 2-Acyl-sn-glycero-3-phosphoglycerol (n-C16:0) [cytosol]. 2-Acyl-sn-glycero-3-phosphoglycerol (n-C16:0) transporter via facilitated diffusion (periplasm), no gene assigned.
- 2-Acyl-sn-glycero-3-phosphoglycerol (n-C16:1) [periplasm] => 2-Acyl-sn-glycero-3-phosphoglycerol (n-C16:1) [cytosol]. 2-Acyl-sn-glycero-3-phosphoglycerol (n-C16:1) transporter via facilitated diffusion (periplasm), no gene assigned.
- H+ [periplasm] + 3,4-Dihydroxybenzoate [periplasm] <=> H+ [cytosol] + 3,4-Dihydroxybenzoate [cytosol]. 3,4DHBZ1t LPAREN pp RPAREN, no gene assigned.
- H+ [periplasm] + 3-Oxoadipate [periplasm] <=> H+ [cytosol] + 3-Oxoadipate [cytosol]. 3OXOADPt LPAREN pp RPAREN, no gene assigned.
- H+ [periplasm] + 4-Hydroxyphenylacetate [periplasm] => H+ [cytosol] + 4-Hydroxyphenylacetate [cytosol]. 4 hydroxyphenylacetate transport in via proton symport periplasm, encoded by NZ_AAXA02000014_1_272.
- Phosphoenolpyruvate [cytosol] + N-Acetyl-D-glucosamine [periplasm] => N-Acetyl-D-glucosamine 6-phosphate [cytosol] + Pyruvate [cytosol]. N-Acetyl-D-glucosamine transport via PEP:Pyr PTS  (periplasm), encoded by NZ_AAXA02000015_1_9.
- Adenine [periplasm] + H+ [periplasm] <=> Adenine [cytosol] + H+ [cytosol]. Adenine transport via proton symport (reversible) (periplasm), encoded by NZ_AAXA02000012_1_41.
- ATP [cytosol] + H2O [cytosol] + L-Alanine [periplasm] => ADP [cytosol] + L-Alanine [cytosol] + H+ [cytosol] + Phosphate [cytosol]. L-alanine transport via ABC system (periplasm), encoded by NZ_AAXA02000005_1_37 or NZ_AAXA02000008_1_4.
- ATP [cytosol] + H2O [cytosol] + D-Alanyl-D-alanine [periplasm] => ADP [cytosol] + D-Alanyl-D-alanine [cytosol] + H+ [cytosol] + Phosphate [cytosol]. D-alanyl-D-alanine (DalaDala) transport via ABC system (periplasm), encoded by NZ_AAXA02000014_1_94 or (NZ_AAXA02000003_1_48 and NZ_AAXA02000003_1_52 and NZ_AAXA02000014_1_96) or (NZ_AAXA02000003_1_52 and NZ_AAXA02000014_1_93 and NZ_AAXA02000014_1_96) or (NZ_AAXA02000003_1_48 and NZ_AAXA02000003_1_49 and NZ_AAXA02000003_1_52 and NZ_AAXA02000014_1_96).
- L-Alanine [periplasm] + Sodium [periplasm] => L-Alanine [cytosol] + Sodium [cytosol]. L-alanine transport in via sodium symport (periplasm), encoded by NZ_AAXA02000009_1_104 or NZ_AAXA02000009_1_105.
- ATP [cytosol] + H2O [cytosol] + L-Arginine [periplasm] => ADP [cytosol] + L-Arginine [cytosol] + H+ [cytosol] + Phosphate [cytosol]. L-arginine transport via ABC system (periplasm) (EC 3.6.3.21), encoded by NZ_AAXA02000013_1_276 or NZ_AAXA02000015_1_273.
- Arsenite [cytosol] + ATP [cytosol] + H2O [cytosol] => ADP [cytosol] + H+ [cytosol] + Phosphate [cytosol] + Arsenite [periplasm]. Arsenite efflux via ATP hydrolysis (periplasm) (EC 3.6.3.16), no gene assigned.
- H+ [periplasm] + Arsenate [periplasm] <=> Arsenate [cytosol] + H+ [cytosol]. Arsenate reversible transport via symport (periplasm), no gene assigned.
- ATP [cytosol] + H2O [cytosol] + L-Aspartate [periplasm] => ADP [cytosol] + L-Aspartate [cytosol] + H+ [cytosol] + Phosphate [cytosol]. L-aspartate transport via ABC system (periplasm) (EC 3.6.3.21), encoded by NZ_AAXA02000010_1_39 or NZ_AAXA02000014_1_254 or NZ_AAXA02000016_1_93.
- L-Aspartate [periplasm] + H+ [periplasm] => L-Aspartate [cytosol] + H+ [cytosol]. L-aspartate transport in via proton symport (periplasm), encoded by NZ_AAXA02000015_1_156.
- ATP [cytosol] + H2O [cytosol] + Bicarbonate [periplasm] => ADP [cytosol] + H+ [cytosol] + Bicarbonate [cytosol] + Phosphate [cytosol]. Bicarbonate transport via ABC system (periplasm), encoded by NZ_AAXA02000006_1_85 and NZ_AAXA02000013_1_231.
- Phosphoenolpyruvate [cytosol] + Cellobiose [extracellular space] => Pyruvate [cytosol] + 6pgg c [cytosol]. Cellobiose transport via PEPPyr PTS, encoded by NZ_AAXA02000015_1_10 and NZ_AAXA02000015_1_9.
- ATP [cytosol] + H2O [cytosol] + Cys-Gly [periplasm] => ADP [cytosol] + Cys-Gly [cytosol] + H+ [cytosol] + Phosphate [cytosol]. L-Cysteinylglycine (Cys-Gly) transport via ABC system (periplasm), encoded by (NZ_AAXA02000003_1_48 and NZ_AAXA02000003_1_52 and NZ_AAXA02000014_1_96) or (NZ_AAXA02000003_1_52 and NZ_AAXA02000014_1_93 and NZ_AAXA02000014_1_96) or (NZ_AAXA02000003_1_48 and NZ_AAXA02000003_1_49 and NZ_AAXA02000003_1_52 and NZ_AAXA02000014_1_96).
- ATP [cytosol] + H2O [cytosol] + Choline [periplasm] => ADP [cytosol] + Choline [cytosol] + H+ [cytosol] + Phosphate [cytosol]. Choline transport via ABC system (periplasm), encoded by NZ_AAXA02000013_1_287 or NZ_AAXA02000014_1_21.
- Phosphoenolpyruvate [cytosol] + N,N'-diacetylchitobiose [periplasm] => Diacetylchitobiose-6-phosphate [cytosol] + Pyruvate [cytosol]. Chitobiose transport via PEP:Pyr PTS (periplasm), encoded by NZ_AAXA02000015_1_9.
- CO2 [periplasm] <=> CO2 [cytosol]. CO2 transporter via diffusion (periplasm), spontaneous (no gene).
- ATP [cytosol] + H2O [cytosol] + L-Carnitine [periplasm] => ADP [cytosol] + L-Carnitine [cytosol] + H+ [cytosol] + Phosphate [cytosol]. L-carnitine transport via ABC system (periplasm), encoded by NZ_AAXA02000013_1_287 or NZ_AAXA02000014_1_21.
- L-Carnitine [periplasm] + H+ [periplasm] <=> L-Carnitine [cytosol] + H+ [cytosol]. L-carnitine outward transport (H+ antiport), no gene assigned.
- ATP [cytosol] + H2O [cytosol] + D-Carnitine [periplasm] => ADP [cytosol] + D-Carnitine [cytosol] + H+ [cytosol] + Phosphate [cytosol]. D-carnitine transport via ABC system (periplasm), encoded by NZ_AAXA02000013_1_287.
- D-Carnitine [periplasm] + H+ [periplasm] <=> D-Carnitine [cytosol] + H+ [cytosol]. D-carnitine outward transport (H+ antiport), no gene assigned.
- Gamma-butyrobetaine [cytosol] + L-Carnitine [periplasm] => L-Carnitine [cytosol] + Gamma-butyrobetaine [periplasm]. Carnitine/butyrobetaine antiporter (periplasm), no gene assigned.
- ATP [cytosol] + H2O [cytosol] + Cu2+ [periplasm] => ADP [cytosol] + Cu2+ [cytosol] + H+ [cytosol] + Phosphate [cytosol]. Copper transport via ABC system (periplasm) (EC 3.6.3.4), encoded by NZ_AAXA02000016_1_10.
- D-Alanine [periplasm] + H+ [periplasm] => D-Alanine [cytosol] + H+ [cytosol]. D-alanine transport in via proton symport (periplasm), no gene assigned.
- H+ [periplasm] + D-Lactate [periplasm] <=> H+ [cytosol] + D-Lactate [cytosol]. D-lactate transport via proton symport (periplasm), encoded by NZ_AAXA02000008_1_81.
- Formaldehyde [periplasm] <=> Formaldehyde [cytosol]. Formaldehyde transport via diffusion (periplasm), spontaneous (no gene).
- GTP [cytosol] + H2O [cytosol] + Fe2+ [periplasm] => Fe2+ [cytosol] + GDP [cytosol] + H+ [cytosol] + Phosphate [cytosol]. Iron (II) transport via ABC system (GTP) (periplasm), encoded by NZ_AAXA02000015_1_336.
- GTP [cytosol] + H2O [cytosol] + Fe3+ [periplasm] => Fe3+ [cytosol] + GDP [cytosol] + H+ [cytosol] + Phosphate [cytosol]. Iron (III) transport via ABC system (GTP) (periplasm), encoded by NZ_AAXA02000015_1_336.
- Formate [cytosol] => Formate [periplasm]. Formate transport via diffusion (cytoplasm to periplasm), no gene assigned.
- Formate [cytosol] + Oxalate [periplasm] <=> Oxalate [cytosol] + Formate [periplasm]. Oxalate:Formate antiporter (periplasm), no gene assigned.
- Phosphoenolpyruvate [cytosol] + D-Fructose [periplasm] => D-Fructose 6-phosphate [cytosol] + Pyruvate [cytosol]. Fructose transport via PEP:Pyr PTS (f6p generating) (periplasm), encoded by (NZ_AAXA02000015_1_230 and NZ_AAXA02000015_1_231) or (NZ_AAXA02000015_1_230 and NZ_AAXA02000015_1_9) or (NZ_AAXA02000015_1_230 and NZ_AAXA02000015_1_231 and NZ_AAXA02000015_1_9).
- Phosphoenolpyruvate [cytosol] + D-Fructose [periplasm] => D-Fructose 1-phosphate [cytosol] + Pyruvate [cytosol]. D-fructose transport via PEP:Pyr PTS (periplasm), encoded by NZ_AAXA02000015_1_9 or (NZ_AAXA02000005_1_45 and NZ_AAXA02000015_1_9).
- ATP [cytosol] + H2O [cytosol] + Sn-Glycero-3-phosphocholine [periplasm] => ADP [cytosol] + Sn-Glycero-3-phosphocholine [cytosol] + H+ [cytosol] + Phosphate [cytosol]. Sn-glycerol-3-phosphocholine transport via ABC system (periplasm), encoded by NZ_AAXA02000015_1_599.
- ATP [cytosol] + H2O [cytosol] + Sn-Glycero-3-phosphoethanolamine [periplasm] => ADP [cytosol] + Sn-Glycero-3-phosphoethanolamine [cytosol] + H+ [cytosol] + Phosphate [cytosol]. Sn-glycerol-3-phosphoethanolamine transport via ABC system (periplasm), encoded by NZ_AAXA02000015_1_599.
- ATP [cytosol] + H2O [cytosol] + Glycerophosphoglycerol [periplasm] => ADP [cytosol] + Glycerophosphoglycerol [cytosol] + H+ [cytosol] + Phosphate [cytosol]. Sn-glycerol-3-phosphoglycerol transport via ABC system (periplasm), encoded by NZ_AAXA02000015_1_599.
- ATP [cytosol] + H2O [cytosol] + Sn-Glycero-3-phospho-1-inositol [periplasm] => ADP [cytosol] + Sn-Glycero-3-phospho-1-inositol [cytosol] + H+ [cytosol] + Phosphate [cytosol]. Sn-glycerol-3-phosphoethanolamine transport via ABC system (periplasm), encoded by NZ_AAXA02000015_1_599.
- ATP [cytosol] + H2O [cytosol] + Glycerophosphoserine [periplasm] => ADP [cytosol] + Glycerophosphoserine [cytosol] + H+ [cytosol] + Phosphate [cytosol]. Sn-glycerol-3-phosphoserine transport via ABC system (periplasm), encoded by NZ_AAXA02000015_1_599.
- ATP [cytosol] + H2O [cytosol] + D-Galactose [periplasm] => ADP [cytosol] + D-Galactose [cytosol] + H+ [cytosol] + Phosphate [cytosol]. D-galactose transport via ABC system (periplasm) (EC 3.6.3.17), encoded by (NZ_AAXA02000012_1_60 and NZ_AAXA02000012_1_61) or (NZ_AAXA02000012_1_61 and NZ_AAXA02000012_1_65) or (NZ_AAXA02000014_1_242 and NZ_AAXA02000014_1_243) or (NZ_AAXA02000014_1_243 and NZ_AAXA02000014_1_247) or (NZ_AAXA02000012_1_59 and NZ_AAXA02000012_1_60 and NZ_AAXA02000012_1_61) or (NZ_AAXA02000012_1_59 and NZ_AAXA02000012_1_60 and NZ_AAXA02000012_1_65) or (NZ_AAXA02000012_1_59 and NZ_AAXA02000012_1_61 and NZ_AAXA02000012_1_65) or (NZ_AAXA02000012_1_60 and NZ_AAXA02000012_1_61 and NZ_AAXA02000012_1_65) or (NZ_AAXA02000014_1_242 and NZ_AAXA02000014_1_243 and NZ_AAXA02000014_1_247) or (NZ_AAXA02000012_1_59 and NZ_AAXA02000012_1_60 and NZ_AAXA02000012_1_61 and NZ_AAXA02000012_1_65).
- ATP [cytosol] + H2O [cytosol] + D-Glucose [periplasm] => ADP [cytosol] + D-Glucose [cytosol] + H+ [cytosol] + Phosphate [cytosol]. D-glucose transport via ABC system (periplasm) (EC 3.6.3.17), encoded by NZ_AAXA02000013_1_108 or (NZ_AAXA02000014_1_242 and NZ_AAXA02000014_1_243) or (NZ_AAXA02000014_1_243 and NZ_AAXA02000014_1_247) or (NZ_AAXA02000014_1_242 and NZ_AAXA02000014_1_243 and NZ_AAXA02000014_1_247).
- Phosphoenolpyruvate [cytosol] + D-Glucose [periplasm] => D-Glucose 6-phosphate [cytosol] + Pyruvate [cytosol]. D-glucose transport via PEP:Pyr PTS (periplasm), encoded by NZ_AAXA02000015_1_9 or (NZ_AAXA02000015_1_230 and NZ_AAXA02000015_1_231) or (NZ_AAXA02000015_1_230 and NZ_AAXA02000015_1_9) or (NZ_AAXA02000015_1_230 and NZ_AAXA02000015_1_231 and NZ_AAXA02000015_1_9).
- ATP [cytosol] + H2O [cytosol] + L-Glutamine [periplasm] => ADP [cytosol] + L-Glutamine [cytosol] + H+ [cytosol] + Phosphate [cytosol]. L-glutamine transport via ABC system (periplasm) (EC 3.6.3.21), encoded by NZ_AAXA02000005_1_37 or NZ_AAXA02000015_1_273 or (NZ_AAXA02000009_1_108 and NZ_AAXA02000012_1_84) or (NZ_AAXA02000010_1_39 and NZ_AAXA02000012_1_84) or (NZ_AAXA02000012_1_84 and NZ_AAXA02000015_1_165).
- ATP [cytosol] + H2O [cytosol] + L-Glutamate [periplasm] => ADP [cytosol] + L-Glutamate [cytosol] + H+ [cytosol] + Phosphate [cytosol]. L-glutamate transport via ABC system (periplasm) (EC 3.6.3.21), encoded by NZ_AAXA02000010_1_39 or NZ_AAXA02000014_1_254 or NZ_AAXA02000016_1_93.
- L-Glutamate [periplasm] + H+ [periplasm] <=> L-Glutamate [cytosol] + H+ [cytosol]. L-glutamate transport via proton symport, reversible (periplasm), encoded by NZ_AAXA02000015_1_156.
- ATP [cytosol] + H2O [cytosol] + Glycine betaine [periplasm] => ADP [cytosol] + Glycine betaine [cytosol] + H+ [cytosol] + Phosphate [cytosol]. Glycine betaine transport via ABC system (periplasm), encoded by NZ_AAXA02000010_1_39 or NZ_AAXA02000013_1_287 or NZ_AAXA02000014_1_21 or NZ_AAXA02000015_1_440.
- ATP [cytosol] + H2O [cytosol] + Glycerol 3-phosphate [periplasm] => ADP [cytosol] + Glycerol 3-phosphate [cytosol] + H+ [cytosol] + Phosphate [cytosol]. Sn-Glycerol 3-phosphate transport via ABC system (periplasm) (EC 3.6.3.20), encoded by NZ_AAXA02000015_1_599.
- Glycolate [periplasm] + H+ [periplasm] <=> Glycolate [cytosol] + H+ [cytosol]. Glycolate transport via proton symport, reversible (periplasm), encoded by NZ_AAXA02000008_1_81.
- Glycerol [cytosol] <=> Glycerol [periplasm]. Glycerol transport via channel (periplasm), spontaneous (no gene).
- Glycine [periplasm] + Sodium [periplasm] => Glycine [cytosol] + Sodium [cytosol]. Glycine transport in via sodium symport (periplasm), encoded by NZ_AAXA02000009_1_104 or NZ_AAXA02000009_1_105.
- Guanine [periplasm] + H+ [periplasm] => Guanine [cytosol] + H+ [cytosol]. Guanine transport in via proton symport (periplasm), encoded by NZ_AAXA02000012_1_41.
- H2O [periplasm] <=> H2O [cytosol]. H2O transport via diffusion (periplasm), spontaneous (no gene).
- H2 [periplasm] <=> H2 [cytosol]. Hydrogen transport diffusion (periplasm), spontaneous (no gene).
- H+ [periplasm] + Hexanoate (n-C6:0) [periplasm] <=> H+ [cytosol] + Hexanoate (n-C6:0) [cytosol]. Hexanoate transport via proton symport, reversible (periplasm), no gene assigned.
- ATP [cytosol] + H2O [cytosol] + L-Histidine [periplasm] => ADP [cytosol] + H+ [cytosol] + L-Histidine [cytosol] + Phosphate [cytosol]. L-histidine transport via ABC system (periplasm) (EC 3.6.3.21), encoded by NZ_AAXA02000005_1_37 or NZ_AAXA02000013_1_276 or NZ_AAXA02000015_1_273.
- H+ [periplasm] + Hypoxanthine [periplasm] => H+ [cytosol] + Hypoxanthine [cytosol]. Hypoxanthine transport in via proton symport (periplasm), encoded by NZ_AAXA02000012_1_41.
- ATP [cytosol] + H2O [cytosol] + L-Isoleucine [periplasm] => ADP [cytosol] + H+ [cytosol] + L-Isoleucine [cytosol] + Phosphate [cytosol]. L-isoleucine transport via ABC system (periplasm), encoded by NZ_AAXA02000008_1_1 or NZ_AAXA02000008_1_4 or (NZ_AAXA02000008_1_1 and NZ_AAXA02000008_1_3 and NZ_AAXA02000008_1_4).
- Myo-Inositol [periplasm] + Sodium [periplasm] => Myo-Inositol [cytosol] + Sodium [cytosol]. Na+/myo-inositol symporter (periplasm), encoded by NZ_AAXA02000007_1_6.
- Lactose [cytosol] + H+ [periplasm] => H+ [cytosol] + Lactose [periplasm]. Lactose transport via proton aniport (periplasm), encoded by NZ_AAXA02000015_1_840.
- ATP [cytosol] + H2O [cytosol] + L-Leucine [periplasm] => ADP [cytosol] + H+ [cytosol] + L-Leucine [cytosol] + Phosphate [cytosol]. L-leucine transport via ABC system (periplasm), encoded by NZ_AAXA02000005_1_37 or NZ_AAXA02000008_1_1 or NZ_AAXA02000008_1_4 or (NZ_AAXA02000008_1_1 and NZ_AAXA02000008_1_4) or (NZ_AAXA02000008_1_1 and NZ_AAXA02000008_1_3 and NZ_AAXA02000008_1_4).
- H+ [periplasm] + Lipoate [periplasm] => H+ [cytosol] + Lipoate [cytosol]. Lipoate transport via proton symport (periplasm), no gene assigned.
- H+ [periplasm] + L-Lactate [periplasm] <=> H+ [cytosol] + L-Lactate [cytosol]. L-lactate reversible transport via proton symport (periplasm), encoded by NZ_AAXA02000008_1_81.
- ATP [cytosol] + H2O [cytosol] + L-Lysine [periplasm] => ADP [cytosol] + H+ [cytosol] + L-Lysine [cytosol] + Phosphate [cytosol]. L-lysine transport via ABC system (periplasm) (EC 3.6.3.21), encoded by NZ_AAXA02000013_1_276 or NZ_AAXA02000015_1_273 or NZ_AAXA02000016_1_93.
- ATP [cytosol] + H2O [cytosol] + Maltose [periplasm] => ADP [cytosol] + H+ [cytosol] + Maltose [cytosol] + Phosphate [cytosol]. Maltose transport via ABC system (periplasm) (EC 3.6.3.19), encoded by NZ_AAXA02000015_1_599.
- ATP [cytosol] + H2O [cytosol] + Maltohexaose [periplasm] => ADP [cytosol] + H+ [cytosol] + Maltohexaose [cytosol] + Phosphate [cytosol]. Maltohexaose transport via ABC system (periplasm), encoded by NZ_AAXA02000015_1_599.
- Phosphoenolpyruvate [cytosol] + Maltose [periplasm] => Maltose 6'-phosphate [cytosol] + Pyruvate [cytosol]. Maltose transport via PEP:Pyr PTS (periplasm), encoded by NZ_AAXA02000015_1_9.
- Melibiose [cytosol] + H+ [periplasm] => H+ [cytosol] + Melibiose [periplasm]. Melibiose transport in via antiport (periplasm), encoded by NZ_AAXA02000015_1_840.
- H+ [periplasm] + Mn2+ [periplasm] => H+ [cytosol] + Mn2+ [cytosol]. Manganese (Mn+2) transport in via proton symport (periplasm), encoded by NZ_AAXA02000005_1_37.
- NMN [periplasm] => NMN [cytosol]. NMN permease (periplasm), encoded by NZ_AAXA02000014_1_271.